Path2Models BMID000000142433: D-Glutamine and D-glutamate metabolism
Organism: Coprococcus sp. ART55/1
6 reactions and 9 genes.
The model assigns no subsystems; reactions are grouped by the KEGG pathway of their KEGG reaction, so a group may be only a fragment of its pathway. Arrows are two-way because the pipeline did not curate directions.

1. UDP-N-acetylmuramoyl-L-alanine:D-glutamate ligase(ADP-forming) (MNXR5205_i), EC 6.3.2.9
   H(+) + ADP + phosphate + UDP-N-acetylmuramoyl-L-alanyl-D-glutamate(4-) <=> UDP-N-acetylmuramoyl-L-alaninate(3-) + ATP + D-glutamate  (intracellular)
   Genes: CCU_01130

2. glutamate racemase (MNXR31606_i), EC 5.1.1.3
   L-glutamate <=> D-glutamate  (intracellular)
   Genes: CCU_06030

3. UDP-N-acetylmuramate:L-alanine ligase (ADP-forming) (MNXR55986_i), EC 6.3.2.8
   H(+) + UDP-N-acetylmuramoyl-L-alaninate(3-) + ADP + phosphate <=> ATP + L-alanine zwitterion + UDP-N-acetyl-alpha-D-muramate  (intracellular)
   Genes: CCU_21210

4. L-Glutamine amidohydrolase (MNXR32746_i), EC 1.4.1.13, 1.4.7.1, 3.5.1.2, 3.5.1.38, 4.3.3.6, 6.3.5.4, 6.3.5.5
   H2O + L-glutamine zwitterion <=> NH4(+) + L-glutamate  (intracellular)
   Genes: CCU_03190 or CCU_29210

5. L-Glutamate:NADP+ oxidoreductase (deaminating) (MNXR33333_i), EC 1.4.1.13, 1.4.1.2, 1.4.1.3, 1.4.1.4
   H2O + NADP(+) + L-glutamate <=> H(+) + NH4(+) + 2-oxoglutarate + NADPH  (intracellular)
   Genes: CCU_13410 or CCU_02040 or CCU_13460 or CCU_20320

6. L-glutamate:NAD+ oxidoreductase (deaminating) (MNXR32818_i), EC 1.4.1.2, 1.4.1.3, 1.4.1.4
   H2O + NAD(+) + L-glutamate <=> H(+) + NADH(2-) + NH4(+) + 2-oxoglutarate  (intracellular)
   Genes: CCU_13410 or CCU_02040 or CCU_13460 or CCU_20320

Genes: CCU_13410, CCU_02040, CCU_13460, CCU_20320, CCU_21210, CCU_01130, CCU_06030, CCU_03190, CCU_29210